AGORA 1.03 Lactobacillus curvatus CRL 705: Starch and sucrose metabolism
Organism: Lactobacillus curvatus CRL 705
8 reactions and 8 genes.

reaction | equation | compartment | EC | gene rule | PMID
1,4-beta-D-Glucan glucohydrolase | cellobiose + H2O -> 2 D-glucose | cytosol | 3.2.1.21, 3.2.1.74 | g.23895.CDS.1472 or g.23895.CDS.678 or g.23895.CDS.297 or g.23895.CDS.1535 or g.23895.CDS.1505 | -
beta-glucosidase (methyl-alpha-D-glucoside) | H2O + alpha-Methyl-D-glucoside <-> D-glucose + methanol | cytosol | - | g.23895.CDS.678 or g.23895.CDS.297 or g.23895.CDS.1535 or g.23895.CDS.1505 or g.23895.CDS.1472 | -
beta-glucosidase | H2O + beta-Methylglucoside <-> D-glucose + methanol | cytosol | - | g.23895.CDS.1472 or g.23895.CDS.678 or g.23895.CDS.297 or g.23895.CDS.1505 or g.23895.CDS.1535 | -
Maltose phosphorylase | Maltose + phosphate <-> beta D-Glucose 1-phosphate + D-glucose | cytosol | - | g.23895.CDS.185 and g.23895.CDS.185 | -
alpha,alpha-Trehalose:orthophosphate beta-D-glucosyltransferase | phosphate + Trehalose <-> beta D-Glucose 1-phosphate + D-glucose | cytosol | - | g.23895.CDS.185 and g.23895.CDS.185 | -
1,4-beta-D-Glucan glucohydrolase, reversible | cellobiose + H2O <-> 2 beta D-glucose | cytosol | - | g.23895.CDS.678 or g.23895.CDS.297 or g.23895.CDS.1535 or g.23895.CDS.1505 or g.23895.CDS.1472 | -
3 phospho D glyceroyl phosphate alpha D glucose 1 phosphate 6 phosphotransferase | 3-Phospho-D-glyceroyl phosphate + D-Glucose 1-phosphate <-> 3-Phospho-D-glycerate + Alpha-D-Glucose 1,6-bisphosphate | cytosol | - | g.23895.CDS.312 | -
trehalose-6-phosphate hydrolase | H2O + alpha,alpha-Trehalose 6-phosphate -> D-Glucose 6-phosphate + D-glucose | cytosol | 3.2.1.122, 3.2.1.93 | g.23895.CDS.328 | -